Metabolic pathways - Bartonella apis (part 3 of 7)
KEGG pathway bapi01100
Organism: Bartonella apis (Prokaryotes > Bacteria > Alphaproteobacteria > Bartonella)
Genes are placed on KEGG's reference pathway by orthology. The organism may not use every step.

Pentose phosphate pathway (Pentose phosphate cycle) (module M00004, partly present):
1) beta-D-Glucose 6-phosphate <=> D-Glucono-1,5-lactone 6-phosphate. Reaction R02736 (BBC0122_021420), as in step 1 of module M00008. Alternatively: beta-D-Glucose 6-phosphate + NAD+ <=> D-Glucono-1,5-lactone 6-phosphate + NADH + H+ (R10907, EC 1.1.1.363). Catalysed by glucose-6-phosphate 1-dehydrogenase: BBC0122_021420.
2) D-Glucono-1,5-lactone 6-phosphate <=> 6-Phospho-D-gluconate. Reaction R02035 (BBC0122_021410), as in step 2 of module M00008.
3) 6-Phospho-D-gluconate <=> D-Ribulose 5-phosphate. Reaction R01528 or R10221. No gene is listed for this step.
4) D-Ribulose 5-phosphate <=> D-Xylulose 5-phosphate. Reaction R01529 (BBC0122_012550), as in step 4 of module M00007.
5) From the product of step 3: D-Ribulose 5-phosphate <=> D-Ribose 5-phosphate. Reaction R01056 (BBC0122_010930), as in step 5 of module M00007.
6) D-Ribose 5-phosphate + D-Xylulose 5-phosphate <=> Sedoheptulose 7-phosphate + D-Glyceraldehyde 3-phosphate. Reaction R01641 (BBC0122_022800), as in step 3 of module M00007.
7) Sedoheptulose 7-phosphate + D-Glyceraldehyde 3-phosphate <=> D-Erythrose 4-phosphate + D-Fructose 6-phosphate. Reaction R08575 (BBC0122_023210), as in step 2 of module M00007.
8) D-Erythrose 4-phosphate + D-Xylulose 5-phosphate <=> D-Fructose 6-phosphate + D-Glyceraldehyde 3-phosphate. Reaction R01067 (BBC0122_022800), as in step 1 of module M00007.
9) D-Fructose 6-phosphate <=> alpha-D-Glucose 6-phosphate. Reaction R13199 (BBC0122_016950), as in step 2 of module M00001.
10) alpha-D-Glucose 6-phosphate <=> beta-D-Glucose 6-phosphate (R02739, EC 5.3.1.9). Catalysed by glucose-6-phosphate isomerase: BBC0122_016950.

Cobalamin biosynthesis, aerobic, uroporphyrinogen III => precorrin 2 => cobyrinate a,c-diamide (module M00925, partly present):
1) Uroporphyrinogen III <=> Precorrin 2. Reaction R03194 (BBC0122_013450), as in step 1 of module M00924.
2) Precorrin 2 <=> Precorrin 3A. S-Adenosyl-L-methionine + Precorrin 2 <=> S-Adenosyl-L-homocysteine + Precorrin 3A + H+ (R03948, EC 2.1.1.130). Catalysed by precorrin-2/cobalt-factor-2 C20-methyltransferase: BBC0122_010740.
3) Precorrin 3A <=> Precorrin 3B. Precorrin 3A + Oxygen + NADH + H+ <=> Precorrin 3B + NAD+ + H2O (R05217, EC 1.14.13.83). Catalysed by precorrin-3B synthase: BBC0122_010760.
4) Precorrin 3B <=> Precorrin 4. S-Adenosyl-L-methionine + Precorrin 3B <=> S-Adenosyl-L-homocysteine + Precorrin 4 (R05180, EC 2.1.1.131). Catalysed by cobalt-precorrin 5A hydrolase / cobalt-factor III methyltransferase / precorrin-3B C17-methyltransferase: BBC0122_010730.
5) Precorrin 4 <=> Precorrin 5. S-Adenosyl-L-methionine + Precorrin 4 <=> S-Adenosyl-L-homocysteine + Precorrin 5 (R05181, EC 2.1.1.133). Catalysed by precorrin-4/cobalt-precorrin-4 C11-methyltransferase: BBC0122_013480.
6) Precorrin 5 <=> Precorrin 6X. Reaction R05219. No gene is listed for this step.
7) Precorrin 6X <=> Precorrin 6Y. Precorrin 6Y + NADP+ <=> Precorrin 6X + NADPH + H+ (R05150, EC 1.3.1.54). Catalysed by precorrin-6A/cobalt-precorrin-6A reductase: BBC0122_013470.
8) Precorrin 6Y <=> Precorrin 8X. 2 S-Adenosyl-L-methionine + Precorrin 6Y <=> 2 S-Adenosyl-L-homocysteine + Precorrin 8X + CO2 (R05149, EC 2.1.1.132). Catalysed by precorrin-6B C5,15-methyltransferase / cobalt-precorrin-6B C5,C15-methyltransferase: BBC0122_010770.
9) Precorrin 8X <=> Hydrogenobyrinate (R05177, EC 5.4.99.61). Catalysed by precorrin-8X/cobalt-precorrin-8 methylmutase: BBC0122_010750.
10) Hydrogenobyrinate <=> Hydrogenobyrinate a,c diamide. Hydrogenobyrinate + 2 L-Glutamine + 2 ATP + 2 H2O <=> Hydrogenobyrinate a,c diamide + 2 Orthophosphate + 2 L-Glutamate + 2 ADP (R05224, EC 6.3.5.9). Catalysed by cobyrinic acid a,c-diamide synthase: BBC0122_013440.
11) Hydrogenobyrinate a,c diamide <=> Cob(II)yrinate a,c diamide. Hydrogenobyrinate a,c diamide + Cobalt ion + ATP + H2O <=> Cob(II)yrinate a,c diamide + Orthophosphate + ADP + H+ (R05227, EC 6.6.1.2). Catalysed by cobaltochelatase CobN: BBC0122_013540; cobaltochelatase CobS: BBC0122_023620; cobaltochelatase CobT: BBC0122_023630.

Histidine biosynthesis, PRPP => histidine (module M00026, partly present):
1) 5-Phospho-alpha-D-ribose 1-diphosphate <=> 1-(5-Phospho-D-ribosyl)-ATP. 1-(5-Phospho-D-ribosyl)-ATP + Diphosphate <=> ATP + 5-Phospho-alpha-D-ribose 1-diphosphate (R01071, EC 2.4.2.17). Catalysed by ATP phosphoribosyltransferase: BBC0122_004840; ATP phosphoribosyltransferase regulatory subunit: BBC0122_004830.
2) 1-(5-Phospho-D-ribosyl)-ATP <=> Phosphoribosyl-AMP. 1-(5-Phospho-D-ribosyl)-ATP + H2O <=> Phosphoribosyl-AMP + Diphosphate (R04035, EC 3.6.1.31). Catalysed by phosphoribosyl-ATP pyrophosphohydrolase: BBC0122_000950.
3) Phosphoribosyl-AMP <=> 5-(5-Phospho-D-ribosylaminoformimino)-1-(5-phosphoribosyl)-imidazole-4-carboxamide. Phosphoribosyl-AMP + H2O <=> 5-(5-Phospho-D-ribosylaminoformimino)-1-(5-phosphoribosyl)-imidazole-4-carboxamide (R04037, EC 3.5.4.19). Catalysed by phosphoribosyl-AMP cyclohydrolase: BBC0122_012200.
4) 5-(5-Phospho-D-ribosylaminoformimino)-1-(5-phosphoribosyl)-imidazole-4-carboxamide <=> N-(5'-Phospho-D-1'-ribulosylformimino)-5-amino-1-(5''-phospho-D-ribosyl)-4-imidazolecarboxamide (R04640, EC 5.3.1.16). Catalysed by phosphoribosylformimino-5-aminoimidazole carboxamide ribotide isomerase: BBC0122_000970.
5) N-(5'-Phospho-D-1'-ribulosylformimino)-5-amino-1-(5''-phospho-D-ribosyl)-4-imidazolecarboxamide <=> D-erythro-1-(Imidazol-4-yl)glycerol 3-phosphate. N-(5'-Phospho-D-1'-ribulosylformimino)-5-amino-1-(5''-phospho-D-ribosyl)-4-imidazolecarboxamide + L-Glutamine <=> D-erythro-1-(Imidazol-4-yl)glycerol 3-phosphate + 1-(5'-Phosphoribosyl)-5-amino-4-imidazolecarboxamide + L-Glutamate (R04558, EC 4.3.2.10). Catalysed by imidazole glycerol-phosphate synthase subunit HisF: BBC0122_000960; imidazole glycerol-phosphate synthase subunit HisH: BBC0122_000980.
6) D-erythro-1-(Imidazol-4-yl)glycerol 3-phosphate <=> 3-(Imidazol-4-yl)-2-oxopropyl phosphate. D-erythro-1-(Imidazol-4-yl)glycerol 3-phosphate <=> 3-(Imidazol-4-yl)-2-oxopropyl phosphate + H2O (R03457, EC 4.2.1.19). Catalysed by imidazoleglycerol-phosphate dehydratase: BBC0122_000990.
7) 3-(Imidazol-4-yl)-2-oxopropyl phosphate <=> L-Histidinol phosphate. L-Histidinol phosphate + 2-Oxoglutarate <=> 3-(Imidazol-4-yl)-2-oxopropyl phosphate + L-Glutamate (R03243, EC 2.6.1.9). Catalysed by histidinol-phosphate aminotransferase: BBC0122_007890, BBC0122_024360.
8) L-Histidinol phosphate <=> L-Histidinol. Reaction R03013. No gene is listed for this step.
9) L-Histidinol <=> L-Histidinal. L-Histidinol + NAD+ <=> L-Histidinal + NADH + H+ (R03012, EC 1.1.1.23). Catalysed by histidinol dehydrogenase: BBC0122_022080.
10) L-Histidinal <=> L-Histidine. L-Histidinal + H2O + NAD+ <=> L-Histidine + NADH + H+ (R01163, EC 1.1.1.23). Catalysed by histidinol dehydrogenase: BBC0122_022080.

KDO2-lipid A biosynthesis, Raetz pathway, LpxL-LpxM type (module M00060, partly present):
1) UDP-N-acetyl-alpha-D-glucosamine <=> UDP-3-O-(3-hydroxytetradecanoyl)-N-acetylglucosamine. (3R)-3-Hydroxytetradecanoyl-[acyl-carrier protein] + UDP-N-acetyl-alpha-D-glucosamine <=> Acyl-carrier protein + UDP-3-O-(3-hydroxytetradecanoyl)-N-acetylglucosamine (R04567, EC 2.3.1.129). Catalysed by UDP-N-acetylglucosamine acyltransferase: BBC0122_010000.
2) UDP-3-O-(3-hydroxytetradecanoyl)-N-acetylglucosamine <=> UDP-3-O-(3-hydroxytetradecanoyl)-D-glucosamine. UDP-3-O-(3-hydroxytetradecanoyl)-N-acetylglucosamine + H2O <=> UDP-3-O-(3-hydroxytetradecanoyl)-D-glucosamine + Acetate (R04587, EC 3.5.1.108). Catalysed by UDP-3-O-[3-hydroxymyristoyl] N-acetylglucosamine deacetylase: BBC0122_015310.
3) UDP-3-O-(3-hydroxytetradecanoyl)-D-glucosamine <=> UDP-2,3-bis(3-hydroxytetradecanoyl)glucosamine. UDP-3-O-(3-hydroxytetradecanoyl)-D-glucosamine + (3R)-3-Hydroxytetradecanoyl-[acyl-carrier protein] <=> UDP-2,3-bis(3-hydroxytetradecanoyl)glucosamine + Acyl-carrier protein (R04550, EC 2.3.1.191). Catalysed by UDP-3-O-[3-hydroxymyristoyl] glucosamine N-acyltransferase: BBC0122_009980.
4) UDP-2,3-bis(3-hydroxytetradecanoyl)glucosamine <=> Lipid X. UDP-2,3-bis(3-hydroxytetradecanoyl)glucosamine + H2O <=> UMP + Lipid X (R04549, EC 3.6.1.54). Catalysed by UDP-2,3-diacylglucosamine hydrolase: BBC0122_010010.
5) UDP-2,3-bis(3-hydroxytetradecanoyl)glucosamine + Lipid X <=> Lipid A disaccharide. UDP-2,3-bis(3-hydroxytetradecanoyl)glucosamine + Lipid X <=> UDP + Lipid A disaccharide (R04606, EC 2.4.1.182). Catalysed by lipid-A-disaccharide synthase: BBC0122_010020.
6) Lipid A disaccharide <=> 2,3,2'3'-Tetrakis(3-hydroxytetradecanoyl)-D-glucosaminyl-1,6-beta-D-glucosamine 1,4'-bisphosphate. ATP + Lipid A disaccharide <=> ADP + 2,3,2'3'-Tetrakis(3-hydroxytetradecanoyl)-D-glucosaminyl-1,6-beta-D-glucosamine 1,4'-bisphosphate (R04657, EC 2.7.1.130). Catalysed by tetraacyldisaccharide 4'-kinase: BBC0122_003360.
7) 2,3,2'3'-Tetrakis(3-hydroxytetradecanoyl)-D-glucosaminyl-1,6-beta-D-glucosamine 1,4'-bisphosphate <=> 3-Deoxy-D-manno-octulosonyl-lipid IV(A). 2,3,2'3'-Tetrakis(3-hydroxytetradecanoyl)-D-glucosaminyl-1,6-beta-D-glucosamine 1,4'-bisphosphate + CMP-3-deoxy-D-manno-octulosonate <=> 3-Deoxy-D-manno-octulosonyl-lipid IV(A) + CMP (R04658, EC 2.4.99.12). Catalysed by 3-deoxy-D-manno-octulosonic-acid transferase: BBC0122_003370.
8) 3-Deoxy-D-manno-octulosonyl-lipid IV(A) <=> KDO2-lipid IVA. 3-Deoxy-D-manno-octulosonyl-lipid IV(A) + CMP-3-deoxy-D-manno-octulosonate <=> KDO2-lipid IVA + CMP (R05074, EC 2.4.99.13). Catalysed by 3-deoxy-D-manno-octulosonic-acid transferase: BBC0122_003370.
9) KDO2-lipid IVA <=> Lauroyl-KDO2-lipid IV(A). Dodecanoyl-[acyl-carrier protein] + KDO2-lipid IVA <=> Lauroyl-KDO2-lipid IV(A) + Acyl-carrier protein (R05146, EC 2.3.1.241). Catalysed by Kdo2-lipid IVA lauroyltransferase/acyltransferase: BBC0122_010560.
10) Lauroyl-KDO2-lipid IV(A) <=> KDO2-lipid A. Reaction R05075. No gene is listed for this step.

Methionine biosynthesis, aspartate => homoserine => methionine (module M00017, partly present):
1) L-Aspartate <=> 4-Phospho-L-aspartate. Reaction R00480 (BBC0122_006270), as in step 1 of module M00016.
2) 4-Phospho-L-aspartate <=> L-Aspartate 4-semialdehyde. Reaction R02291 (BBC0122_020990), as in step 2 of module M00016.
3) L-Aspartate 4-semialdehyde <=> L-Homoserine. Reaction R01773 (BBC0122_012320), as in step 3 of module M00018. Alternatively: Reaction R01775 (BBC0122_012320), as in step 3 of module M00018.
4) L-Homoserine <=> O-Succinyl-L-homoserine. Succinyl-CoA + L-Homoserine <=> CoA + O-Succinyl-L-homoserine (R01777, EC 2.3.1.46). Catalysed by homoserine O-acetyltransferase/O-succinyltransferase: BBC0122_024350.
5) O-Succinyl-L-homoserine <=> L-Cystathionine. Reaction R03260. No gene is listed for this step.
6) From the product of step 3: L-Homoserine <=> O-Phospho-L-homoserine. Reaction R01771 (BBC0122_007200), as in step 4 of module M00018.
7) O-Phospho-L-homoserine <=> L-Cystathionine. Reaction R13363. No gene is listed for this step.
8) L-Cystathionine <=> L-Homocysteine. L-Cystathionine + H2O <=> L-Homocysteine + Ammonia + Pyruvate (R01286, EC 4.4.1.13). Catalysed by cysteine-S-conjugate beta-lyase: BBC0122_011990.
9) L-Homocysteine <=> L-Methionine. 5-Methyltetrahydrofolate + L-Homocysteine <=> Tetrahydrofolate + L-Methionine (R00946, EC 2.1.1.13). Catalysed by 5-methyltetrahydrofolate--homocysteine methyltransferase: BBC0122_018070. Alternatively: 5-Methyltetrahydropteroyltri-L-glutamate + L-Homocysteine <=> Tetrahydropteroyltri-L-glutamate + L-Methionine (R04405, EC 2.1.1.14). Catalysed by 5-methyltetrahydropteroyltriglutamate--homocysteine methyltransferase: BBC0122_015030.

Cobalamin biosynthesis, cobyrinate a,c-diamide => cobalamin (module M00122, partly present):
1) Cob(II)yrinate a,c diamide <=> Adenosyl cobyrinate a,c diamide. 2 ATP + 2 Cob(II)yrinate a,c diamide + [Reduced NADPH---hemoprotein reductase] <=> 2 Triphosphate + 2 Adenosyl cobyrinate a,c diamide + [Oxidized NADPH---hemoprotein reductase] (R12184, EC 2.5.1.17). Catalysed by cob(I)alamin adenosyltransferase: BBC0122_000170; cob(I)alamin adenosyltransferase: BBC0122_013530.
2) Adenosyl cobyrinate a,c diamide <=> Adenosyl cobyrinate hexaamide. Adenosyl cobyrinate a,c diamide + 4 L-Glutamine + 4 ATP + 4 H2O <=> Adenosyl cobyrinate hexaamide + 4 L-Glutamate + 4 Orthophosphate + 4 ADP (R05225, EC 6.3.5.10). Catalysed by adenosylcobyric acid synthase: BBC0122_013570.
3) Adenosyl cobyrinate hexaamide <=> Adenosyl cobinamide. ATP + Adenosyl cobyrinate hexaamide + (R)-1-Aminopropan-2-ol <=> ADP + Orthophosphate + Adenosyl cobinamide (R07302, EC 6.3.1.10). Catalysed by adenosylcobinamide-phosphate synthase: BBC0122_013420.
4) Adenosyl cobinamide <=> Adenosyl cobinamide phosphate. Adenosyl cobinamide + ATP <=> Adenosyl cobinamide phosphate + ADP (R05221, EC 2.7.1.156). Catalysed by adenosylcobinamide kinase / adenosylcobinamide-phosphate guanylyltransferase: BBC0122_013560. Alternatively: Adenosyl cobinamide + GTP <=> Adenosyl cobinamide phosphate + GDP (R06558, EC 2.7.1.156). Catalysed by adenosylcobinamide kinase / adenosylcobinamide-phosphate guanylyltransferase: BBC0122_013560.
  Alternative to steps 3-4: Adenosyl cobyrinate hexaamide <=> Adenosyl cobinamide phosphate. Adenosyl cobyrinate hexaamide + D-1-Aminopropan-2-ol O-phosphate + ATP <=> Adenosyl cobinamide phosphate + ADP + Orthophosphate (R06529, EC 6.3.1.10). Catalysed by adenosylcobinamide-phosphate synthase: BBC0122_013420.
5) Adenosyl cobinamide phosphate <=> Adenosine-GDP-cobinamide. Adenosyl cobinamide phosphate + GTP <=> Adenosine-GDP-cobinamide + Diphosphate (R05222, EC 2.7.7.62). Catalysed by adenosylcobinamide kinase / adenosylcobinamide-phosphate guanylyltransferase: BBC0122_013560.
6) New starting compound: Dimethylbenzimidazole <=> N1-(5-Phospho-alpha-D-ribosyl)-5,6-dimethylbenzimidazole. Nicotinate D-ribonucleotide + Dimethylbenzimidazole <=> Nicotinate + N1-(5-Phospho-alpha-D-ribosyl)-5,6-dimethylbenzimidazole + H+ (R04148, EC 2.4.2.21). Catalysed by nicotinate-nucleotide--dimethylbenzimidazole phosphoribosyltransferase: BBC0122_013090.
7) N1-(5-Phospho-alpha-D-ribosyl)-5,6-dimethylbenzimidazole <=> alpha-Ribazole. Reaction R04594. No gene is listed for this step.
8) Adenosine-GDP-cobinamide + alpha-Ribazole <=> Cobamide coenzyme. Cobamide coenzyme + GMP <=> Adenosine-GDP-cobinamide + alpha-Ribazole (R05223, EC 2.7.8.26). Catalysed by adenosylcobinamide-GDP ribazoletransferase: BBC0122_013100.

Riboflavin biosynthesis, plants and bacteria, GTP => riboflavin/FMN/FAD (module M00125, partly present):
1) GTP <=> 2,5-Diamino-6-(5-phospho-D-ribosylamino)pyrimidin-4(3H)-one. GTP + 4 H2O <=> Formate + 2,5-Diamino-6-(5-phospho-D-ribosylamino)pyrimidin-4(3H)-one + 2 Orthophosphate (R00425, EC 3.5.4.25). Catalysed by 3,4-dihydroxy 2-butanone 4-phosphate synthase / GTP cyclohydrolase II: BBC0122_007060.
2) 2,5-Diamino-6-(5-phospho-D-ribosylamino)pyrimidin-4(3H)-one <=> 5-Amino-6-(5'-phosphoribosylamino)uracil. 2,5-Diamino-6-(5-phospho-D-ribosylamino)pyrimidin-4(3H)-one + H2O <=> 5-Amino-6-(5'-phosphoribosylamino)uracil + Ammonia (R03459, EC 3.5.4.26). Catalysed by diaminohydroxyphosphoribosylaminopyrimidine deaminase / 5-amino-6-(5-phosphoribosylamino)uracil reductase: BBC0122_010310.
3) 5-Amino-6-(5'-phosphoribosylamino)uracil <=> 5-Amino-6-(5'-phospho-D-ribitylamino)uracil. 5-Amino-6-(5'-phospho-D-ribitylamino)uracil + NADP+ <=> 5-Amino-6-(5'-phosphoribosylamino)uracil + NADPH + H+ (R03458, EC 1.1.1.193). Catalysed by diaminohydroxyphosphoribosylaminopyrimidine deaminase / 5-amino-6-(5-phosphoribosylamino)uracil reductase: BBC0122_010310.
4) 5-Amino-6-(5'-phospho-D-ribitylamino)uracil <=> 5-Amino-6-(1-D-ribitylamino)uracil. Reaction R07280. No gene is listed for this step.
5) New starting compound: D-Ribulose 5-phosphate <=> L-3,4-Dihydroxybutan-2-one 4-phosphate. D-Ribulose 5-phosphate <=> L-3,4-Dihydroxybutan-2-one 4-phosphate + Formate (R07281, EC 4.1.99.12). Catalysed by 3,4-dihydroxy 2-butanone 4-phosphate synthase / GTP cyclohydrolase II: BBC0122_007060.
6) 5-Amino-6-(1-D-ribitylamino)uracil + L-3,4-Dihydroxybutan-2-one 4-phosphate <=> 6,7-Dimethyl-8-(D-ribityl)lumazine. 5-Amino-6-(1-D-ribitylamino)uracil + L-3,4-Dihydroxybutan-2-one 4-phosphate <=> 6,7-Dimethyl-8-(D-ribityl)lumazine + 2 H2O + Orthophosphate (R04457, EC 2.5.1.78). Catalysed by 6,7-dimethyl-8-ribityllumazine synthase: BBC0122_010330.
7) 6,7-Dimethyl-8-(D-ribityl)lumazine <=> Riboflavin. 2 6,7-Dimethyl-8-(D-ribityl)lumazine <=> Riboflavin + 5-Amino-6-(1-D-ribitylamino)uracil (R00066, EC 2.5.1.9). Catalysed by riboflavin synthase: BBC0122_010320.
8) Riboflavin <=> FMN. ATP + Riboflavin <=> ADP + FMN (R00549, EC 2.7.1.26). Catalysed by riboflavin kinase / FMN adenylyltransferase: BBC0122_004980.
9) FMN <=> FAD. ATP + FMN <=> Diphosphate + FAD (R00161, EC 2.7.7.2). Catalysed by riboflavin kinase / FMN adenylyltransferase: BBC0122_004980.

Heme biosynthesis, plants and bacteria, glutamate => heme (module M00121, partly present):
1) L-Glutamate <=> L-Glutamyl-tRNA(Glu). tRNA(Glu) + L-Glutamate + ATP <=> L-Glutamyl-tRNA(Glu) + Diphosphate + AMP (R05578, EC 6.1.1.17). Catalysed by glutamyl-tRNA synthetase: BBC0122_010890, BBC0122_010990.
2) L-Glutamyl-tRNA(Glu) <=> (S)-4-Amino-5-oxopentanoate. Reaction R04109. No gene is listed for this step.
3) (S)-4-Amino-5-oxopentanoate <=> 5-Aminolevulinate. Reaction R02272. No gene is listed for this step.
4) 5-Aminolevulinate <=> Porphobilinogen. Reaction R00036. No gene is listed for this step.
5) Porphobilinogen <=> Hydroxymethylbilane. 4 Porphobilinogen + H2O <=> Hydroxymethylbilane + 4 Ammonia (R00084, EC 2.5.1.61). Catalysed by hydroxymethylbilane synthase: BBC0122_000470.
6) Hydroxymethylbilane <=> Uroporphyrinogen III. Hydroxymethylbilane <=> Uroporphyrinogen III + H2O (R03165, EC 4.2.1.75). Catalysed by uroporphyrinogen-III synthase: BBC0122_023900.
7) Uroporphyrinogen III <=> Coproporphyrinogen III. Uroporphyrinogen III <=> Coproporphyrinogen III + 4 CO2 (R03197, EC 4.1.1.37). Catalysed by uroporphyrinogen decarboxylase: BBC0122_024710.
8) Coproporphyrinogen III <=> Protoporphyrinogen IX. Coproporphyrinogen III + Oxygen <=> Protoporphyrinogen IX + 2 CO2 + 2 H2O (R03220, EC 1.3.3.3). Catalysed by coproporphyrinogen III oxidase: BBC0122_016580. Alternatively: Coproporphyrinogen III + 2 S-Adenosyl-L-methionine <=> Protoporphyrinogen IX + 2 CO2 + 2 L-Methionine + 2 5'-Deoxyadenosine (R06895, EC 1.3.98.3). Catalysed by oxygen-independent coproporphyrinogen III oxidase: BBC0122_008290.
9) Protoporphyrinogen IX <=> Protoporphyrin. Protoporphyrinogen IX + 3 Acceptor <=> Protoporphyrin + 3 Reduced acceptor (R12605, EC 1.3.99.-). Catalysed by protoporphyrinogen IX oxidase: BBC0122_024700.
10) Protoporphyrin <=> Heme. Protoporphyrin + Fe2+ <=> Heme + 2 H+ (R00310, EC 4.98.1.1). Catalysed by protoporphyrin/coproporphyrin ferrochelatase: BBC0122_006110.

Pimeloyl-ACP biosynthesis, BioC-BioH pathway, malonyl-ACP => pimeloyl-ACP (module M00572, partly present):
1) Malonyl-[acyl-carrier protein] <=> Malonyl-[acp] methyl ester. Reaction R09543. No gene is listed for this step.
2) Malonyl-[acp] methyl ester <=> 3-Ketoglutaryl-[acp] methyl ester. Malonyl-[acp] methyl ester + Malonyl-[acyl-carrier protein] <=> 3-Ketoglutaryl-[acp] methyl ester + CO2 + Acyl-carrier protein (R10115, EC 2.3.1.179, 2.3.1.41). Catalysed by 3-oxoacyl-[acyl-carrier-protein] synthase I: BBC0122_003030; 3-oxoacyl-[acyl-carrier-protein] synthase II: BBC0122_008720, BBC0122_010580, BBC0122_010590.
3) 3-Ketoglutaryl-[acp] methyl ester <=> 3-Hydroxyglutaryl-[acp] methyl ester. 3-Ketoglutaryl-[acp] methyl ester + NADPH + H+ <=> 3-Hydroxyglutaryl-[acp] methyl ester + NADP+ (R10116, EC 1.1.1.100). Catalysed by 3-oxoacyl-[acyl-carrier protein] reductase: BBC0122_004190, BBC0122_008700, BBC0122_010620.
4) 3-Hydroxyglutaryl-[acp] methyl ester <=> Enoylglutaryl-[acp] methyl ester. 3-Hydroxyglutaryl-[acp] methyl ester <=> Enoylglutaryl-[acp] methyl ester + H2O (R10117, EC 4.2.1.59). Catalysed by 3-hydroxyacyl-[acyl-carrier-protein] dehydratase: BBC0122_009990.
5) Enoylglutaryl-[acp] methyl ester <=> Glutaryl-[acp] methyl ester. Enoylglutaryl-[acp] methyl ester + NADPH + H+ <=> Glutaryl-[acp] methyl ester + NADP+ (R10118, EC 1.3.1.10). Catalysed by enoyl-[acyl-carrier protein] reductase I: BBC0122_003020, BBC0122_007020.
6) Glutaryl-[acp] methyl ester <=> 3-Ketopimeloyl-[acp] methyl ester. Glutaryl-[acp] methyl ester + Malonyl-[acyl-carrier protein] <=> 3-Ketopimeloyl-[acp] methyl ester + CO2 + Acyl-carrier protein (R10119, EC 2.3.1.179, 2.3.1.41). Catalysed by 3-oxoacyl-[acyl-carrier-protein] synthase I: BBC0122_003030; 3-oxoacyl-[acyl-carrier-protein] synthase II: BBC0122_008720, BBC0122_010580, BBC0122_010590.
7) 3-Ketopimeloyl-[acp] methyl ester <=> 3-Hydroxypimeloyl-[acp] methyl ester. 3-Ketopimeloyl-[acp] methyl ester + NADPH + H+ <=> 3-Hydroxypimeloyl-[acp] methyl ester + NADP+ (R10120, EC 1.1.1.100). Catalysed by 3-oxoacyl-[acyl-carrier protein] reductase: BBC0122_004190, BBC0122_008700, BBC0122_010620.
8) 3-Hydroxypimeloyl-[acp] methyl ester <=> Enoylpimeloyl-[acp] methyl ester. 3-Hydroxypimeloyl-[acp] methyl ester <=> Enoylpimeloyl-[acp] methyl ester + H2O (R10121, EC 4.2.1.59). Catalysed by 3-hydroxyacyl-[acyl-carrier-protein] dehydratase: BBC0122_009990.
9) Enoylpimeloyl-[acp] methyl ester <=> Pimeloyl-[acyl-carrier protein] methyl ester. Enoylpimeloyl-[acp] methyl ester + NADPH + H+ <=> Pimeloyl-[acyl-carrier protein] methyl ester + NADP+ (R10122, EC 1.3.1.10). Catalysed by enoyl-[acyl-carrier protein] reductase I: BBC0122_003020, BBC0122_007020.
10) Pimeloyl-[acyl-carrier protein] methyl ester <=> Pimeloyl-[acyl-carrier protein]. Reaction R09725. No gene is listed for this step.

Phenylacetate degradation, phenylaxetate => acetyl-CoA/succinyl-CoA (module M00878, partly present):
1) Phenylacetic acid <=> Phenylacetyl-CoA. ATP + Phenylacetic acid + CoA <=> AMP + Diphosphate + Phenylacetyl-CoA (R02539, EC 6.2.1.30). Catalysed by phenylacetate-CoA ligase: BBC0122_014830.
2) Phenylacetyl-CoA <=> 2-(1,2-Epoxy-1,2-dihydrophenyl)acetyl-CoA. Phenylacetyl-CoA + Oxygen + NADPH + H+ <=> 2-(1,2-Epoxy-1,2-dihydrophenyl)acetyl-CoA + H2O + NADP+ (R09838, EC 1.14.13.149). Catalysed by ring-1,2-phenylacetyl-CoA epoxidase subunit PaaA: BBC0122_014890, BBC0122_014940; ring-1,2-phenylacetyl-CoA epoxidase subunit PaaB: BBC0122_014900; ring-1,2-phenylacetyl-CoA epoxidase subunit PaaC: BBC0122_014910; ring-1,2-phenylacetyl-CoA epoxidase subunit PaaD: BBC0122_014920; ring-1,2-phenylacetyl-CoA epoxidase subunit PaaE: BBC0122_014930.
3) 2-(1,2-Epoxy-1,2-dihydrophenyl)acetyl-CoA <=> 2-Oxepin-2(3H)-ylideneacetyl-CoA (R09837, EC 5.3.3.18). Catalysed by 2-(1,2-epoxy-1,2-dihydrophenyl)acetyl-CoA isomerase: BBC0122_014850.
4) 2-Oxepin-2(3H)-ylideneacetyl-CoA <=> 3-Oxo-5,6-dehydrosuberyl-CoA semialdehyde. 2-Oxepin-2(3H)-ylideneacetyl-CoA + H2O <=> 3-Oxo-5,6-dehydrosuberyl-CoA semialdehyde (R09836, EC 3.3.2.12). Catalysed by oxepin-CoA hydrolase / 3-oxo-5,6-dehydrosuberyl-CoA semialdehyde dehydrogenase: BBC0122_014870.
5) 3-Oxo-5,6-dehydrosuberyl-CoA semialdehyde <=> 3-Oxo-5,6-dehydrosuberyl-CoA. 3-Oxo-5,6-dehydrosuberyl-CoA semialdehyde + NADP+ + H2O <=> 3-Oxo-5,6-dehydrosuberyl-CoA + NADPH + H+ (R09820, EC 1.2.1.91). Catalysed by oxepin-CoA hydrolase / 3-oxo-5,6-dehydrosuberyl-CoA semialdehyde dehydrogenase: BBC0122_014870.
6) 3-Oxo-5,6-dehydrosuberyl-CoA <=> 5-Carboxy-2-pentenoyl-CoA. 3-Oxo-5,6-dehydrosuberyl-CoA + CoA <=> 5-Carboxy-2-pentenoyl-CoA + Acetyl-CoA (R09839, EC 2.3.1.223). Catalysed by 2-(1,2-epoxy-1,2-dihydrophenyl)acetyl-CoA isomerase: BBC0122_014850.
7) 5-Carboxy-2-pentenoyl-CoA <=> (3S)-3-Hydroxyadipyl-CoA. Reaction R06942. No gene is listed for this step.
8) (3S)-3-Hydroxyadipyl-CoA <=> 3-Oxoadipyl-CoA. (3S)-3-Hydroxyadipyl-CoA + NAD+ <=> 3-Oxoadipyl-CoA + NADH + H+ (R06941, EC 1.1.1.157). Catalysed by 3-hydroxybutyryl-CoA dehydrogenase: BBC0122_000160.
9) 3-Oxoadipyl-CoA <=> Succinyl-CoA. Succinyl-CoA + Acetyl-CoA <=> CoA + 3-Oxoadipyl-CoA (R00829, EC 2.3.1.16). Catalysed by acetyl-CoA acyltransferase: BBC0122_004560.

C5 isoprenoid biosynthesis, non-mevalonate pathway (module M00096, partly present):
1) D-Glyceraldehyde 3-phosphate + Pyruvate <=> 1-Deoxy-D-xylulose 5-phosphate. Pyruvate + D-Glyceraldehyde 3-phosphate <=> 1-Deoxy-D-xylulose 5-phosphate + CO2 (R05636, EC 2.2.1.7). Catalysed by 1-deoxy-D-xylulose-5-phosphate synthase: BBC0122_007090.
2) 1-Deoxy-D-xylulose 5-phosphate <=> 2-C-Methyl-D-erythritol 4-phosphate. Reaction R05688. No gene is listed for this step.
3) 2-C-Methyl-D-erythritol 4-phosphate <=> 4-(Cytidine 5'-diphospho)-2-C-methyl-D-erythritol. 2-C-Methyl-D-erythritol 4-phosphate + CTP <=> 4-(Cytidine 5'-diphospho)-2-C-methyl-D-erythritol + Diphosphate (R05633, EC 2.7.7.60). Catalysed by 2-C-methyl-D-erythritol 4-phosphate cytidylyltransferase / 2-C-methyl-D-erythritol 2,4-cyclodiphosphate synthase: BBC0122_009370.
4) 4-(Cytidine 5'-diphospho)-2-C-methyl-D-erythritol <=> 2-Phospho-4-(cytidine 5'-diphospho)-2-C-methyl-D-erythritol. 4-(Cytidine 5'-diphospho)-2-C-methyl-D-erythritol + ATP <=> 2-Phospho-4-(cytidine 5'-diphospho)-2-C-methyl-D-erythritol + ADP (R05634, EC 2.7.1.148). Catalysed by 4-diphosphocytidyl-2-C-methyl-D-erythritol kinase: BBC0122_006790.
5) 2-Phospho-4-(cytidine 5'-diphospho)-2-C-methyl-D-erythritol <=> 2-C-Methyl-D-erythritol 2,4-cyclodiphosphate. 2-Phospho-4-(cytidine 5'-diphospho)-2-C-methyl-D-erythritol <=> 2-C-Methyl-D-erythritol 2,4-cyclodiphosphate + CMP (R05637, EC 4.6.1.12). Catalysed by 2-C-methyl-D-erythritol 4-phosphate cytidylyltransferase / 2-C-methyl-D-erythritol 2,4-cyclodiphosphate synthase: BBC0122_009370.
6) 2-C-Methyl-D-erythritol 2,4-cyclodiphosphate <=> 1-Hydroxy-2-methyl-2-butenyl 4-diphosphate. 2-C-Methyl-D-erythritol 2,4-cyclodiphosphate + 2 Reduced ferredoxin <=> 1-Hydroxy-2-methyl-2-butenyl 4-diphosphate + H2O + 2 Oxidized ferredoxin (R08689, EC 1.17.7.1). Catalysed by (E)-4-hydroxy-3-methylbut-2-enyl-diphosphate synthase: BBC0122_023020. Alternatively: 1-Hydroxy-2-methyl-2-butenyl 4-diphosphate + H2O + Oxidized flavodoxin <=> 2-C-Methyl-D-erythritol 2,4-cyclodiphosphate + Reduced flavodoxin (R10859, EC 1.17.7.3). Catalysed by (E)-4-hydroxy-3-methylbut-2-enyl-diphosphate synthase: BBC0122_023020.
7) 1-Hydroxy-2-methyl-2-butenyl 4-diphosphate <=> Isopentenyl diphosphate. 1-Hydroxy-2-methyl-2-butenyl 4-diphosphate + 2 Reduced ferredoxin + 2 H+ <=> Isopentenyl diphosphate + 2 Oxidized ferredoxin + H2O (R05884, EC 1.17.7.4). Catalysed by 4-hydroxy-3-methylbut-2-en-1-yl diphosphate reductase: BBC0122_007190.
8) Isopentenyl diphosphate <=> Dimethylallyl diphosphate. Reaction R01123. No gene is listed for this step.

De novo pyrimidine biosynthesis, glutamine (+ PRPP) => UMP (module M00051, partly present):
1) L-Glutamine <=> Carbamoyl phosphate. 2 ATP + L-Glutamine + HCO3- + H2O <=> 2 ADP + Orthophosphate + L-Glutamate + Carbamoyl phosphate (R00575, EC 6.3.5.5). Catalysed by carbamoyl-phosphate synthase large subunit: BBC0122_016060; carbamoyl-phosphate synthase small subunit: BBC0122_016030.
2) Carbamoyl phosphate <=> N-Carbamoyl-L-aspartate. Carbamoyl phosphate + L-Aspartate <=> Orthophosphate + N-Carbamoyl-L-aspartate (R01397, EC 2.1.3.2). Catalysed by aspartate carbamoyltransferase catalytic subunit: BBC0122_012900.
3) N-Carbamoyl-L-aspartate <=> (S)-Dihydroorotate. (S)-Dihydroorotate + H2O <=> N-Carbamoyl-L-aspartate (R01993, EC 3.5.2.3). Catalysed by dihydroorotase: BBC0122_008430, BBC0122_012910.
4) (S)-Dihydroorotate <=> Orotate. (S)-Dihydroorotate + Quinone <=> Orotate + Hydroquinone (R01868, EC 1.3.5.2). Catalysed by dihydroorotate dehydrogenase: BBC0122_021470.
5) Orotate + 5-Phospho-alpha-D-ribose 1-diphosphate <=> Orotidine 5'-phosphate. Orotidine 5'-phosphate + Diphosphate <=> Orotate + 5-Phospho-alpha-D-ribose 1-diphosphate (R01870, EC 2.4.2.10). Catalysed by orotate phosphoribosyltransferase: BBC0122_008270.
6) Orotidine 5'-phosphate <=> UMP. Orotidine 5'-phosphate <=> UMP + CO2 (R00965, EC 4.1.1.23). Catalysed by orotidine-5'-phosphate decarboxylase: BBC0122_018130.

PreQ1 biosynthesis, GTP => 7-Aminomethyl-7-deazaguanine (module M00988, partly present):
1) GTP <=> Formamidopyrimidine nucleoside triphosphate. Reaction R00428 (BBC0122_012210), as in step 1 of module M00126.
2) Formamidopyrimidine nucleoside triphosphate <=> 2,5-Diaminopyrimidine nucleoside triphosphate. Reaction R05046 (BBC0122_012210), as in step 2 of module M00126.
3) 2,5-Diaminopyrimidine nucleoside triphosphate <=> 2,5-Diamino-6-(5'-triphosphoryl-3',4'-trihydroxy-2'-oxopentyl)-amino-4-oxopyrimidine. Reaction R05048 (BBC0122_012210), as in step 3 of module M00126.
4) 2,5-Diamino-6-(5'-triphosphoryl-3',4'-trihydroxy-2'-oxopentyl)-amino-4-oxopyrimidine <=> 7,8-Dihydroneopterin 3'-triphosphate. Reaction R04639 (BBC0122_012210), as in step 4 of module M00126.
5) 7,8-Dihydroneopterin 3'-triphosphate <=> 6-Carboxy-5,6,7,8-tetrahydropterin. Reaction R09959. No gene is listed for this step.
6) 6-Carboxy-5,6,7,8-tetrahydropterin <=> 7-Carboxy-7-carbaguanine. Reaction R10002. No gene is listed for this step.
7) 7-Carboxy-7-carbaguanine <=> 7-Cyano-7-carbaguanine. 2 ATP + Ammonia + 7-Carboxy-7-carbaguanine <=> 2 AMP + 2 Diphosphate + 7-Cyano-7-carbaguanine (R09978, EC 6.3.4.20). Catalysed by 7-cyano-7-deazaguanine synthase: BBC0122_011830.
8) 7-Cyano-7-carbaguanine <=> 7-Aminomethyl-7-carbaguanine. 7-Aminomethyl-7-carbaguanine + 2 NADP+ <=> 7-Cyano-7-carbaguanine + 2 NADPH + 2 H+ (R07605, EC 1.7.1.13). Catalysed by 7-cyano-7-deazaguanine reductase: BBC0122_011840.

Ubiquinone biosynthesis, prokaryotes, chorismate (+ polyprenyl-PP) => ubiquinol (module M00117, partly present):
1) Chorismate <=> 4-Hydroxybenzoate. Reaction R01302. No gene is listed for this step.
2) 4-Hydroxybenzoate + all-trans-Polyprenyl diphosphate <=> 4-Hydroxy-3-polyprenylbenzoate. all-trans-Polyprenyl diphosphate + 4-Hydroxybenzoate <=> 4-Hydroxy-3-polyprenylbenzoate + Diphosphate (R05000, EC 2.5.1.39). Catalysed by 4-hydroxybenzoate polyprenyltransferase: BBC0122_006970.
3) 4-Hydroxy-3-polyprenylbenzoate <=> 2-Polyprenylphenol. Reaction R04985. No gene is listed for this step.
4) 2-Polyprenylphenol <=> 2-Polyprenyl-6-hydroxyphenol. Reaction R08768. No gene is listed for this step.
5) 2-Polyprenyl-6-hydroxyphenol <=> 2-Polyprenyl-6-methoxyphenol. 2-Polyprenyl-6-hydroxyphenol + S-Adenosyl-L-methionine <=> 2-Polyprenyl-6-methoxyphenol + S-Adenosyl-L-homocysteine (R08769, EC 2.1.1.222). Catalysed by 2-polyprenyl-6-hydroxyphenyl methylase / 3-demethylubiquinone-9 3-methyltransferase: BBC0122_006280.
6) 2-Polyprenyl-6-methoxyphenol <=> 2-Methoxy-6-all-trans-polyprenyl-1,4-benzoquinol. 2-Polyprenyl-6-methoxyphenol + Oxygen <=> 2-Methoxy-6-all-trans-polyprenyl-1,4-benzoquinol + H2O (R12658, EC 1.14.13.-). Catalysed by 2-octaprenyl-6-methoxyphenol hydroxylase: BBC0122_010210, BBC0122_023450.
7) 2-Methoxy-6-all-trans-polyprenyl-1,4-benzoquinol <=> 5-Methoxy-2-methyl-3-(all-trans-polyprenyl)benzene-1,4-diol. S-Adenosyl-L-methionine + 2-Methoxy-6-all-trans-polyprenyl-1,4-benzoquinol <=> S-Adenosyl-L-homocysteine + 5-Methoxy-2-methyl-3-(all-trans-polyprenyl)benzene-1,4-diol (R09737, EC 2.1.1.201). Catalysed by demethylmenaquinone methyltransferase / 2-methoxy-6-polyprenyl-1,4-benzoquinol methylase: BBC0122_002050.
8) 5-Methoxy-2-methyl-3-(all-trans-polyprenyl)benzene-1,4-diol <=> 3-Demethylubiquinol. Reaction R12067. No gene is listed for this step.
9) 3-Demethylubiquinol <=> Ubiquinol. S-Adenosyl-L-methionine + 3-Demethylubiquinol <=> S-Adenosyl-L-homocysteine + Ubiquinol (R12657, EC 2.1.1.64). Catalysed by 2-polyprenyl-6-hydroxyphenyl methylase / 3-demethylubiquinone-9 3-methyltransferase: BBC0122_006280.

Pyridoxal phosphate biosynthesis, erythrose-4P => pyridoxal-P (module M00124, partly present):
1) D-Erythrose 4-phosphate <=> 4-Phospho-D-erythronate. Reaction R01825. No gene is listed for this step.
2) 4-Phospho-D-erythronate <=> 2-Oxo-3-hydroxy-4-phosphobutanoate. Reaction R04210. No gene is listed for this step.
3) 2-Oxo-3-hydroxy-4-phosphobutanoate <=> O-Phospho-4-hydroxy-L-threonine. O-Phospho-4-hydroxy-L-threonine + 2-Oxoglutarate <=> 2-Oxo-3-hydroxy-4-phosphobutanoate + L-Glutamate (R05085, EC 2.6.1.52). Catalysed by phosphoserine aminotransferase: BBC0122_021650.
4) O-Phospho-4-hydroxy-L-threonine <=> 2-Amino-3-oxo-4-phosphonooxybutyrate. O-Phospho-4-hydroxy-L-threonine + NAD+ <=> 2-Amino-3-oxo-4-phosphonooxybutyrate + NADH + H+ (R05681, EC 1.1.1.262). Catalysed by 4-hydroxythreonine-4-phosphate dehydrogenase: BBC0122_008770.
